Pathway: Biosynthesis of cofactors - Aneurinibacillus soli (part 1 of 2)
KEGG pathway asoc01240
Organism: Aneurinibacillus soli (Prokaryotes > Bacteria > Bacilli > Aneurinibacillus)
Derived from the reference map by orthology, which does not show that the pathway is active here.
Class: Pathway map

## Cobalamin biosynthesis, cobyrinate a,c-diamide => cobalamin (module M00122, complete in this genome)
1) Cob(II)yrinate a,c diamide => Adenosyl cobyrinate a,c diamide. 2 ATP + 2 Cob(II)yrinate a,c diamide + [Reduced NADPH---hemoprotein reductase] <=> 2 Triphosphate + 2 Adenosyl cobyrinate a,c diamide + [Oxidized NADPH---hemoprotein reductase] (R12184, EC 2.5.1.17). Catalysed by cob(I)alamin adenosyltransferase: yvqK (CB4_03864); cob(I)alamin adenosyltransferase: btuR (CB4_00861).
2) Adenosyl cobyrinate a,c diamide => Adenosyl cobyrinate hexaamide. Adenosyl cobyrinate a,c diamide + 4 L-Glutamine + 4 ATP + 4 H2O <=> Adenosyl cobyrinate hexaamide + 4 L-Glutamate + 4 Orthophosphate + 4 ADP (R05225, EC 6.3.5.10). Catalysed by adenosylcobyric acid synthase: cobQ (CB4_00858).
3) Adenosyl cobyrinate hexaamide => Adenosyl cobinamide. ATP + Adenosyl cobyrinate hexaamide + (R)-1-Aminopropan-2-ol <=> ADP + Orthophosphate + Adenosyl cobinamide (R07302, EC 6.3.1.10). Catalysed by adenosylcobinamide-phosphate synthase: CB4_00868.
4) Adenosyl cobinamide => Adenosyl cobinamide phosphate. Adenosyl cobinamide + ATP <=> Adenosyl cobinamide phosphate + ADP (R05221, EC 2.7.1.156). Catalysed by adenosylcobinamide kinase / adenosylcobinamide-phosphate guanylyltransferase: cobP (CB4_00863). Alternatively: Adenosyl cobinamide + GTP <=> Adenosyl cobinamide phosphate + GDP (R06558, EC 2.7.1.156). Catalysed by adenosylcobinamide kinase / adenosylcobinamide-phosphate guanylyltransferase: cobP.
* Alternative to steps 3-4: Adenosyl cobyrinate hexaamide => Adenosyl cobinamide phosphate. Adenosyl cobyrinate hexaamide + D-1-Aminopropan-2-ol O-phosphate + ATP <=> Adenosyl cobinamide phosphate + ADP + Orthophosphate (R06529, EC 6.3.1.10). Catalysed by adenosylcobinamide-phosphate synthase: CB4_00868.
5) Adenosyl cobinamide phosphate => Adenosine-GDP-cobinamide. Adenosyl cobinamide phosphate + GTP <=> Adenosine-GDP-cobinamide + Diphosphate (R05222, EC 2.7.7.62). Catalysed by adenosylcobinamide kinase / adenosylcobinamide-phosphate guanylyltransferase: cobP.
6) New starting compound: Dimethylbenzimidazole => N1-(5-Phospho-alpha-D-ribosyl)-5,6-dimethylbenzimidazole. Nicotinate D-ribonucleotide + Dimethylbenzimidazole <=> Nicotinate + N1-(5-Phospho-alpha-D-ribosyl)-5,6-dimethylbenzimidazole + H+ (R04148, EC 2.4.2.21). Catalysed by nicotinate-nucleotide--dimethylbenzimidazole phosphoribosyltransferase: cobT (CB4_00856).
7) N1-(5-Phospho-alpha-D-ribosyl)-5,6-dimethylbenzimidazole => alpha-Ribazole. N1-(5-Phospho-alpha-D-ribosyl)-5,6-dimethylbenzimidazole + H2O <=> alpha-Ribazole + Orthophosphate (R04594, EC 3.1.3.73). Catalysed by alpha-ribazole phosphatase: pspA (CB4_00865).
8) Adenosine-GDP-cobinamide + alpha-Ribazole => Cobamide coenzyme. Cobamide coenzyme + GMP <=> Adenosine-GDP-cobinamide + alpha-Ribazole (R05223, EC 2.7.8.26). Catalysed by adenosylcobinamide-GDP ribazoletransferase: cobS (CB4_00864).

## Heme biosynthesis, bacteria, glutamyl-tRNA => coproporphyrin III => heme (module M00926, complete in this genome)
1) L-Glutamyl-tRNA(Glu) => (S)-4-Amino-5-oxopentanoate. L-Glutamyl-tRNA(Glu) + NADPH + H+ <=> (S)-4-Amino-5-oxopentanoate + tRNA(Glu) + NADP+ (R04109, EC 1.2.1.70). Catalysed by glutamyl-tRNA reductase: hemA (CB4_01134).
2) (S)-4-Amino-5-oxopentanoate => 5-Aminolevulinate. 5-Aminolevulinate <=> (S)-4-Amino-5-oxopentanoate (R02272, EC 5.4.3.8). Catalysed by glutamate-1-semialdehyde 2,1-aminomutase: hemL (CB4_01139), hemL1 (CB4_03882).
3) 5-Aminolevulinate => Porphobilinogen. 2 5-Aminolevulinate <=> Porphobilinogen + 2 H2O (R00036, EC 4.2.1.24). Catalysed by porphobilinogen synthase: hemB (CB4_01138).
4) Porphobilinogen => Hydroxymethylbilane. 4 Porphobilinogen + H2O <=> Hydroxymethylbilane + 4 Ammonia (R00084, EC 2.5.1.61). Catalysed by hydroxymethylbilane synthase: hemC (CB4_01136).
5) Hydroxymethylbilane => Uroporphyrinogen III. Hydroxymethylbilane <=> Uroporphyrinogen III + H2O (R03165, EC 4.2.1.75). Catalysed by uroporphyrinogen-III synthase: CB4_01137, CB4_02753; uroporphyrinogen III methyltransferase / synthase: nasF (CB4_00354).
6) Uroporphyrinogen III => Coproporphyrinogen III. Uroporphyrinogen III <=> Coproporphyrinogen III + 4 CO2 (R03197, EC 4.1.1.37). Catalysed by uroporphyrinogen decarboxylase: hemE (CB4_01290).
7) Coproporphyrinogen III => Coproporphyrin III. Coproporphyrinogen III + 3 Oxygen <=> Coproporphyrin III + 3 Hydrogen peroxide (R04178, EC 1.3.3.15). Catalysed by protoporphyrinogen/coproporphyrinogen III oxidase: hemY (CB4_01288).
8) Coproporphyrin III => Fe-coproporphyrin III. Fe-coproporphyrin III + 2 H+ <=> Coproporphyrin III + Fe2+ (R11329, EC 4.99.1.9). Catalysed by protoporphyrin/coproporphyrin ferrochelatase: hemH (CB4_01289).
9) Fe-coproporphyrin III => Heme. Fe-coproporphyrin III + 2 Hydrogen peroxide <=> Heme + 2 CO2 + 4 H2O (R11522, EC 1.3.98.5). Catalysed by hydrogen peroxide-dependent heme synthase: CB4_01234.

## Pyrimidine ribonucleotide biosynthesis, UMP => UDP/UTP,CDP/CTP (module M00052, complete in this genome)
1) UMP <=> UDP. ATP + UMP <=> ADP + UDP (R00158, EC 2.7.4.22). Catalysed by uridylate kinase: pyrH (CB4_01876).
2) UDP <=> UTP. ATP + UDP <=> ADP + UTP (R00156, EC 2.7.4.6). Catalysed by nucleoside-diphosphate kinase: ndk (CB4_03072).
3) UTP => CTP. ATP + UTP + Ammonia <=> ADP + Orthophosphate + CTP (R00571, EC 6.3.4.2). Catalysed by CTP synthase: pyrG (CB4_00561). Alternatively: ATP + UTP + L-Glutamine + H2O <=> ADP + Orthophosphate + CTP + L-Glutamate (R00573, EC 6.3.4.2). Catalysed by CTP synthase: pyrG.
4) CTP <=> CDP. ATP + CDP <=> ADP + CTP (R00570, EC 2.7.4.6). Catalysed by nucleoside-diphosphate kinase: ndk.

## NAD biosynthesis, aspartate => quinolinate => NAD (module M00115, complete in this genome)
1) L-Aspartate => Iminoaspartate. L-Aspartate + Oxygen <=> Iminoaspartate + Hydrogen peroxide (R00481, EC 1.4.3.16). Catalysed by L-aspartate oxidase: nadB (CB4_00281).
2) Iminoaspartate => Quinolinate. Quinolinate + 2 H2O + Orthophosphate <=> Iminoaspartate + Glycerone phosphate (R04292, EC 2.5.1.72). Catalysed by quinolinate synthase: nadA (CB4_00282).
3) Quinolinate => Nicotinate D-ribonucleotide. Nicotinate D-ribonucleotide + Diphosphate + CO2 <=> Quinolinate + 5-Phospho-alpha-D-ribose 1-diphosphate (R03348, EC 2.4.2.19). Catalysed by nicotinate-nucleotide pyrophosphorylase (carboxylating): nadC (CB4_00280).
4) Nicotinate D-ribonucleotide => Deamino-NAD+. ATP + Nicotinate D-ribonucleotide <=> Diphosphate + Deamino-NAD+ (R03005, EC 2.7.7.18). Catalysed by nicotinate-nucleotide adenylyltransferase: nadD (CB4_01315).
5) Deamino-NAD+ => NAD+. ATP + Deamino-NAD+ + Ammonia <=> AMP + Diphosphate + NAD+ (R00189, EC 6.3.1.5). Catalysed by NAD+ synthase: nadE (CB4_02190).

## Coenzyme A biosynthesis, pantothenate => CoA (module M00120, complete in this genome)
1) Pantothenate => D-4'-Phosphopantothenate. ATP + Pantothenate <=> ADP + D-4'-Phosphopantothenate (R03018, EC 2.7.1.33). Catalysed by type III pantothenate kinase: coaX (CB4_00279).
2) D-4'-Phosphopantothenate => (R)-4'-Phosphopantothenoyl-L-cysteine. CTP + D-4'-Phosphopantothenate + L-Cysteine <=> CMP + Diphosphate + (R)-4'-Phosphopantothenoyl-L-cysteine (R04231, EC 6.3.2.5). Catalysed by phosphopantothenoylcysteine decarboxylase / phosphopantothenate---cysteine ligase: coaBC (CB4_01708).
3) (R)-4'-Phosphopantothenoyl-L-cysteine => Pantetheine 4'-phosphate. (R)-4'-Phosphopantothenoyl-L-cysteine <=> Pantetheine 4'-phosphate + CO2 (R03269, EC 4.1.1.36). Catalysed by phosphopantothenoylcysteine decarboxylase / phosphopantothenate---cysteine ligase: coaBC.
4) Pantetheine 4'-phosphate => Dephospho-CoA. ATP + Pantetheine 4'-phosphate <=> Diphosphate + Dephospho-CoA (R03035, EC 2.7.7.3). Catalysed by pantetheine-phosphate adenylyltransferase: coaD (CB4_01726).
5) Dephospho-CoA => CoA. ATP + Dephospho-CoA <=> ADP + CoA (R00130, EC 2.7.1.24). Catalysed by dephospho-CoA kinase: coaE (CB4_03711).

## Biotin biosynthesis, pimeloyl-ACP/CoA => biotin (module M00123, complete in this genome)
1) Pimeloyl-[acyl-carrier protein] => 8-Amino-7-oxononanoate. Pimeloyl-[acyl-carrier protein] + L-Alanine <=> 8-Amino-7-oxononanoate + Acyl-carrier protein + CO2 (R10124, EC 2.3.1.47). Catalysed by 8-amino-7-oxononanoate synthase: bioF (CB4_02729).
2) New starting compound: Pimeloyl-CoA => 8-Amino-7-oxononanoate. Pimeloyl-CoA + L-Alanine <=> 8-Amino-7-oxononanoate + CoA + CO2 (R03210, EC 2.3.1.47). Catalysed by 8-amino-7-oxononanoate synthase: bioF.
3) 8-Amino-7-oxononanoate => 7,8-Diaminononanoate. S-Adenosyl-L-methionine + 8-Amino-7-oxononanoate <=> S-Adenosyl-4-methylthio-2-oxobutanoate + 7,8-Diaminononanoate (R03231, EC 2.6.1.62). Catalysed by adenosylmethionine---8-amino-7-oxononanoate aminotransferase: bioK (CB4_03000).
4) 7,8-Diaminononanoate => Dethiobiotin. ATP + 7,8-Diaminononanoate + CO2 <=> ADP + Orthophosphate + Dethiobiotin (R03182, EC 6.3.3.3). Catalysed by dethiobiotin synthetase: bioD (CB4_02999).
5) Dethiobiotin => Biotin. Dethiobiotin + Sulfur donor + 2 S-Adenosyl-L-methionine + 2 e- + 2 H+ <=> Biotin + 2 L-Methionine + 2 5'-Deoxyadenosine (R01078, EC 2.8.1.6). Catalysed by biotin synthase: bioB (CB4_01113).

## Molybdenum cofactor biosynthesis, GTP => molybdenum cofactor (module M00880, complete in this genome)
1) GTP => (8S)-3',8-Cyclo-7,8-dihydroguanosine 5'-triphosphate. GTP + S-Adenosyl-L-methionine + Reduced acceptor <=> (8S)-3',8-Cyclo-7,8-dihydroguanosine 5'-triphosphate + 5'-Deoxyadenosine + L-Methionine + Acceptor (R09394, EC 4.1.99.22). Catalysed by GTP 3',8-cyclase: moaA (CB4_03568).
2) (8S)-3',8-Cyclo-7,8-dihydroguanosine 5'-triphosphate => Precursor Z. (8S)-3',8-Cyclo-7,8-dihydroguanosine 5'-triphosphate + H2O <=> Precursor Z + Diphosphate (R11372, EC 4.6.1.17). Catalysed by cyclic pyranopterin monophosphate synthase: moaC (CB4_03567).
3) Precursor Z => Molybdopterin. Precursor Z + 2 Thiocarboxy-[sulfur-carrier protein] <=> Molybdopterin + 2 Sulfur-carrier protein (R09395, EC 2.8.1.12). Catalysed by molybdopterin synthase catalytic subunit: moaE (CB4_02547).
4) Molybdopterin => Adenylated molybdopterin. ATP + Molybdopterin <=> Diphosphate + Adenylated molybdopterin (R09726, EC 2.7.7.75). Catalysed by molybdopterin adenylyltransferase: moaB (CB4_02523); molybdopterin adenylyltransferase: mog (CB4_04137).
5) Adenylated molybdopterin => Molybdoenzyme molybdenum cofactor. Adenylated molybdopterin + Molybdate <=> Molybdoenzyme molybdenum cofactor + AMP + H2O (R09735, EC 2.10.1.1). Catalysed by molybdopterin molybdotransferase: moeA (CB4_02545).

## Adenine ribonucleotide biosynthesis, IMP => ADP,ATP (module M00049, complete in this genome)
1) IMP => N6-(1,2-Dicarboxyethyl)-AMP. GTP + IMP + L-Aspartate <=> GDP + Orthophosphate + N6-(1,2-Dicarboxyethyl)-AMP (R01135, EC 6.3.4.4). Catalysed by adenylosuccinate synthase: purA (CB4_00410).
2) N6-(1,2-Dicarboxyethyl)-AMP => AMP. N6-(1,2-Dicarboxyethyl)-AMP <=> Fumarate + AMP (R01083, EC 4.3.2.2). Catalysed by adenylosuccinate lyase: purB (CB4_04126).
3) AMP => ADP. ATP + AMP <=> 2 ADP (R00127, EC 2.7.4.3). Catalysed by adenylate kinase: adk (CB4_00173).
4) ADP => ATP. ATP + NDP <=> ADP + Nucleoside triphosphate (R00331, EC 2.7.4.6). Catalysed by nucleoside-diphosphate kinase: ndk.

## Lipoic acid biosynthesis, animals and bacteria, octanoyl-ACP => dihydrolipoyl-H => dihydrolipoyl-E2 (module M00883, complete in this genome)
1) Octanoyl-[acp] => [Glycine cleavage system H]-N6-octanoyl-L-lysine. Octanoyl-[acp] + Glycine cleavage system H <=> [Glycine cleavage system H]-N6-octanoyl-L-lysine + Acyl-carrier protein (R12428, EC 2.3.1.181). Catalysed by lipoyl(octanoyl) transferase: lipM (CB4_01555).
2) [Glycine cleavage system H]-N6-octanoyl-L-lysine => Dihydrolipoylprotein. [Glycine cleavage system H]-N6-octanoyl-L-lysine + [Fe-S] cluster scaffold protein carrying a [4Fe-4S]2+ cluster + 2 S-Adenosyl-L-methionine + 2 Reduced [2Fe-2S] ferredoxin + 8 H+ <=> Dihydrolipoylprotein + [Fe-S] cluster scaffold protein + 2 Hydrogen sulfide + 4 Fe2+ + 2 L-Methionine + 2 5'-Deoxyadenosine + 2 Oxidized [2Fe-2S] ferredoxin (R12424, EC 2.8.1.8). Catalysed by lipoyl synthase: lipA (CB4_00999).
3) Dihydrolipoylprotein => Enzyme N6-(dihydrolipoyl)lysine. Dihydrolipoylprotein + Lipoyl-carrier protein E2 <=> Glycine cleavage system H + Enzyme N6-(dihydrolipoyl)lysine (R12432, EC 2.3.1.204). Catalysed by lipoyl-[GcvH]:protein N-lipoyltransferase: lipL (CB4_01192).

## Cobalamin biosynthesis, anaerobic, uroporphyrinogen III => sirohydrochlorin => cobyrinate a,c-diamide (module M00924, partly present)
1) Uroporphyrinogen III => Precorrin 2. 2 S-Adenosyl-L-methionine + Uroporphyrinogen III <=> 2 S-Adenosyl-L-homocysteine + Precorrin 2 (R03194, EC 2.1.1.107). Catalysed by uroporphyrin-III C-methyltransferase: sumT (CB4_03919); uroporphyrinogen III methyltransferase / synthase: nasF.
2) Precorrin 2 => Sirohydrochlorin. Precorrin 2 + NAD+ <=> Sirohydrochlorin + NADH + H+ (R03947, EC 1.3.1.76). Catalysed by precorrin-2 dehydrogenase: sirC (CB4_00859).
3) Sirohydrochlorin => Cobalt-sirohydrochlorin. Sirohydrochlorin + Cobalt ion <=> Cobalt-sirohydrochlorin + 2 H+ (R05807, EC 4.99.1.3). Catalysed by sirohydrochlorin cobaltochelatase: cbiX (CB4_00363), CB4_04083.
4) Cobalt-sirohydrochlorin => Cobalt-factor III. Cobalt-sirohydrochlorin + S-Adenosyl-L-methionine <=> Cobalt-factor III + S-Adenosyl-L-homocysteine (R05808, EC 2.1.1.151). Catalysed by precorrin-2/cobalt-factor-2 C20-methyltransferase: cbiL (CB4_00358).
5) Cobalt-factor III => Cobalt-precorrin 4. S-Adenosyl-L-methionine + Cobalt-factor III + Reduced acceptor <=> S-Adenosyl-L-homocysteine + Cobalt-precorrin 4 + Acceptor (R11580, EC 2.1.1.272). Catalysed by cobalt-factor III methyltransferase: cbiH (CB4_00364).
6) Cobalt-precorrin 4 => Cobalt-precorrin 5A. Cobalt-precorrin 4 + S-Adenosyl-L-methionine <=> Cobalt-precorrin 5A + S-Adenosyl-L-homocysteine (R05810, EC 2.1.1.271). Catalysed by precorrin-4/cobalt-precorrin-4 C11-methyltransferase: cbiF (CB4_00357).
7) Cobalt-precorrin 5A => Cobalt-precorrin 5B. Cobalt-precorrin 5A + H2O <=> Cobalt-precorrin 5B + Acetaldehyde (R07772, EC 3.7.1.12). Catalysed by cobalt-precorrin 5A hydrolase: CB4_00356.
8) Cobalt-precorrin 5B => Cobalt-precorrin 6. Cobalt-precorrin 5B + S-Adenosyl-L-methionine <=> Cobalt-precorrin 6 + S-Adenosyl-L-homocysteine (R07773, EC 2.1.1.195). Catalysed by cobalt-precorrin-5B (C1)-methyltransferase: CB4_00360.
9) Cobalt-precorrin 6 => Cobalt-dihydro-precorrin 6. Cobalt-precorrin 6 + NADH + H+ <=> Cobalt-dihydro-precorrin 6 + NAD+ (R05812, EC 1.3.1.106). Catalysed by precorrin-6A/cobalt-precorrin-6A reductase: cobK (CB4_00362).
10) Cobalt-dihydro-precorrin 6 => Cobalt-precorrin 7. Cobalt-dihydro-precorrin 6 + S-Adenosyl-L-methionine <=> Cobalt-precorrin 7 + S-Adenosyl-L-homocysteine + CO2 (R07774, EC 2.1.1.196). Catalysed by precorrin-6B C5,15-methyltransferase / cobalt-precorrin-6B C5,C15-methyltransferase: cobL (CB4_00359).
11) Cobalt-precorrin 7 => Cobalt-precorrin 8. Cobalt-precorrin 7 + S-Adenosyl-L-methionine <=> Cobalt-precorrin 8 + S-Adenosyl-L-homocysteine (R07775, EC 2.1.1.289). Catalysed by precorrin-6B C5,15-methyltransferase / cobalt-precorrin-6B C5,C15-methyltransferase: cobL.
12) Cobalt-precorrin 8 <=> Cobyrinate (R05814, EC 5.4.99.60). Catalysed by precorrin-8X/cobalt-precorrin-8 methylmutase: cobH (CB4_00361).
13) Cobyrinate => Cob(II)yrinate a,c diamide. Cobyrinate + 2 L-Glutamine + 2 ATP + 2 H2O <=> Cob(II)yrinate a,c diamide + 2 L-Glutamate + 2 ADP + 2 Orthophosphate (R05815, EC 6.3.5.11). Catalysed by cobyrinic acid a,c-diamide synthase: cobB (CB4_00355).

## Heme biosynthesis, plants and bacteria, glutamate => heme (module M00121, partly present)
1) L-Glutamate => L-Glutamyl-tRNA(Glu). tRNA(Glu) + L-Glutamate + ATP <=> L-Glutamyl-tRNA(Glu) + Diphosphate + AMP (R05578, EC 6.1.1.24). Catalysed by nondiscriminating glutamyl-tRNA synthetase: gltX (CB4_00246).
2) L-Glutamyl-tRNA(Glu) => (S)-4-Amino-5-oxopentanoate. Reaction R04109 (hemA), as in step 1 of module M00926.
3) (S)-4-Amino-5-oxopentanoate => 5-Aminolevulinate. Reaction R02272 (hemL, hemL1), as in step 2 of module M00926.
4) 5-Aminolevulinate => Porphobilinogen. Reaction R00036 (hemB), as in step 3 of module M00926.
5) Porphobilinogen => Hydroxymethylbilane. Reaction R00084 (hemC), as in step 4 of module M00926.
6) Hydroxymethylbilane => Uroporphyrinogen III. Reaction R03165 (CB4_01137, CB4_02753, nasF), as in step 5 of module M00926.
7) Uroporphyrinogen III => Coproporphyrinogen III. Reaction R03197 (hemE), as in step 6 of module M00926.
8) Coproporphyrinogen III => Protoporphyrinogen IX. Coproporphyrinogen III + 2 S-Adenosyl-L-methionine <=> Protoporphyrinogen IX + 2 CO2 + 2 L-Methionine + 2 5'-Deoxyadenosine (R06895, EC 1.3.98.3). Catalysed by oxygen-independent coproporphyrinogen III oxidase: hemZ (CB4_01209).
9) Protoporphyrinogen IX => Protoporphyrin. Protoporphyrinogen IX + 3 Oxygen <=> Protoporphyrin + 3 Hydrogen peroxide (R03222, EC 1.3.3.4). Catalysed by protoporphyrinogen/coproporphyrinogen III oxidase: hemY.
10) Protoporphyrin => Heme. Protoporphyrin + Fe2+ <=> Heme + 2 H+ (R00310, EC 4.98.1.1). Catalysed by protoporphyrin/coproporphyrin ferrochelatase: hemH.

## Riboflavin biosynthesis, plants and bacteria, GTP => riboflavin/FMN/FAD (module M00125, partly present)
1) GTP => 2,5-Diamino-6-(5-phospho-D-ribosylamino)pyrimidin-4(3H)-one. GTP + 4 H2O <=> Formate + 2,5-Diamino-6-(5-phospho-D-ribosylamino)pyrimidin-4(3H)-one + 2 Orthophosphate (R00425, EC 3.5.4.25). Catalysed by 3,4-dihydroxy 2-butanone 4-phosphate synthase / GTP cyclohydrolase II: ribBA (CB4_03247).
2) 2,5-Diamino-6-(5-phospho-D-ribosylamino)pyrimidin-4(3H)-one => 5-Amino-6-(5'-phosphoribosylamino)uracil. 2,5-Diamino-6-(5-phospho-D-ribosylamino)pyrimidin-4(3H)-one + H2O <=> 5-Amino-6-(5'-phosphoribosylamino)uracil + Ammonia (R03459, EC 3.5.4.26). Catalysed by diaminohydroxyphosphoribosylaminopyrimidine deaminase / 5-amino-6-(5-phosphoribosylamino)uracil reductase: ribD (CB4_03249).
3) 5-Amino-6-(5'-phosphoribosylamino)uracil => 5-Amino-6-(5'-phospho-D-ribitylamino)uracil. 5-Amino-6-(5'-phospho-D-ribitylamino)uracil + NADP+ <=> 5-Amino-6-(5'-phosphoribosylamino)uracil + NADPH + H+ (R03458, EC 1.1.1.193). Catalysed by diaminohydroxyphosphoribosylaminopyrimidine deaminase / 5-amino-6-(5-phosphoribosylamino)uracil reductase: ribD.
4) 5-Amino-6-(5'-phospho-D-ribitylamino)uracil => 5-Amino-6-(1-D-ribitylamino)uracil. Reaction R07280. No gene is listed for this step.
5) New starting compound: D-Ribulose 5-phosphate => L-3,4-Dihydroxybutan-2-one 4-phosphate. D-Ribulose 5-phosphate <=> L-3,4-Dihydroxybutan-2-one 4-phosphate + Formate (R07281, EC 4.1.99.12). Catalysed by 3,4-dihydroxy 2-butanone 4-phosphate synthase / GTP cyclohydrolase II: ribBA.
6) 5-Amino-6-(1-D-ribitylamino)uracil + L-3,4-Dihydroxybutan-2-one 4-phosphate => 6,7-Dimethyl-8-(D-ribityl)lumazine. 5-Amino-6-(1-D-ribitylamino)uracil + L-3,4-Dihydroxybutan-2-one 4-phosphate <=> 6,7-Dimethyl-8-(D-ribityl)lumazine + 2 H2O + Orthophosphate (R04457, EC 2.5.1.78). Catalysed by 6,7-dimethyl-8-ribityllumazine synthase: ribH (CB4_03246).
7) 6,7-Dimethyl-8-(D-ribityl)lumazine => Riboflavin. 2 6,7-Dimethyl-8-(D-ribityl)lumazine <=> Riboflavin + 5-Amino-6-(1-D-ribitylamino)uracil (R00066, EC 2.5.1.9). Catalysed by riboflavin synthase: ribE (CB4_03248).
8) Riboflavin => FMN. ATP + Riboflavin <=> ADP + FMN (R00549, EC 2.7.1.26). Catalysed by riboflavin kinase / FMN adenylyltransferase: ribF (CB4_01892).
9) FMN => FAD. ATP + FMN <=> Diphosphate + FAD (R00161, EC 2.7.7.2). Catalysed by riboflavin kinase / FMN adenylyltransferase: ribF.

## Thiamine biosynthesis, prokaryotes, AIR (+ DXP/glycine) => TMP/TPP (module M00895, partly present)
1) Sulfur-carrier protein => Adenylyl-[sulfur-carrier protein]. Reaction R07459. No gene is listed for this step.
2) Adenylyl-[sulfur-carrier protein] => Thiocarboxy-[sulfur-carrier protein]. [Enzyme]-S-sulfanylcysteine + Adenylyl-[sulfur-carrier protein] + Reduced acceptor <=> AMP + Thiocarboxy-[sulfur-carrier protein] + [Enzyme]-cysteine + Acceptor (R07461, EC 2.8.1.4). Catalysed by tRNA uracil 4-sulfurtransferase: thiI (CB4_03454).
3) New starting compound: Glycine => Iminoglycine. Glycine + Oxygen <=> Iminoglycine + Hydrogen peroxide (R07463, EC 1.4.3.19). Catalysed by glycine oxidase: thiO (CB4_03607).
4) 1-Deoxy-D-xylulose 5-phosphate + Iminoglycine + Thiocarboxy-[sulfur-carrier protein] => 2-[(2R,5Z)-2-Carboxy-4-methylthiazol-5(2H)-ylidene]ethyl phosphate. 1-Deoxy-D-xylulose 5-phosphate + Iminoglycine + Thiocarboxy-[sulfur-carrier protein] <=> 2-[(2R,5Z)-2-Carboxy-4-methylthiazol-5(2H)-ylidene]ethyl phosphate + Sulfur-carrier protein + 2 H2O (R10247, EC 2.8.1.10). Catalysed by thiazole synthase: thiG (CB4_03609).
5) 2-[(2R,5Z)-2-Carboxy-4-methylthiazol-5(2H)-ylidene]ethyl phosphate <=> 2-(2-Carboxy-4-methylthiazol-5-yl)ethyl phosphate (R09977, EC 5.3.99.10). Catalysed by thiazole tautomerase (transcriptional regulator TenI): tenI (CB4_03606).
6) New starting compound: Aminoimidazole ribotide => 4-Amino-2-methyl-5-(phosphooxymethyl)pyrimidine. Aminoimidazole ribotide + S-Adenosyl-L-methionine <=> 4-Amino-2-methyl-5-(phosphooxymethyl)pyrimidine + 5'-Deoxyadenosine + L-Methionine + Formate + CO (R03472, EC 4.1.99.17). Catalysed by phosphomethylpyrimidine synthase: thiC (CB4_03670).
7) 4-Amino-2-methyl-5-(phosphooxymethyl)pyrimidine => 4-Amino-5-hydroxymethyl-2-methylpyrimidine diphosphate. ATP + 4-Amino-2-methyl-5-(phosphooxymethyl)pyrimidine <=> ADP + 4-Amino-5-hydroxymethyl-2-methylpyrimidine diphosphate (R04509, EC 2.7.4.7). Catalysed by hydroxymethylpyrimidine/phosphomethylpyrimidine kinase: thiD (CB4_01505).
8) 4-Amino-5-hydroxymethyl-2-methylpyrimidine diphosphate + 2-(2-Carboxy-4-methylthiazol-5-yl)ethyl phosphate => Thiamin monophosphate. 4-Amino-5-hydroxymethyl-2-methylpyrimidine diphosphate + 2-(2-Carboxy-4-methylthiazol-5-yl)ethyl phosphate <=> Thiamin monophosphate + Diphosphate + CO2 (R10712, EC 2.5.1.3). Catalysed by thiamine-phosphate pyrophosphorylase: thiE (CB4_02152).
9) Thiamin monophosphate => Thiamin diphosphate. ATP + Thiamin monophosphate <=> ADP + Thiamin diphosphate (R00617, EC 2.7.4.16). Catalysed by thiamine-monophosphate kinase: thiL (CB4_04148).

## Tetrahydrofolate biosynthesis, mediated by ribA and trpF, GTP => THF (module M00840, partly present)
1) GTP => 2,5-Diamino-6-(5-phospho-D-ribosylamino)pyrimidin-4(3H)-one. Reaction R00425 (ribBA), as in step 1 of module M00125.
2) 2,5-Diamino-6-(5-phospho-D-ribosylamino)pyrimidin-4(3H)-one => Dihydroneopterin phosphate. Reaction R11072. No gene is listed for this step.
